procyoni_gcf (tomstoten/bionetwork_project), a genome-scale metabolic model of an organism or community that the file does not name: subsystems with one or two reactions
The model file names no subsystems; reactions are grouped by the subsystem or pathway that their identifiers have in BiGG, VMH, KEGG or MetaCyc, so a group may be only a fragment of its pathway.

lupanine biosynthesis
- 4 Pyruvate + 3 Cadaverine <=> Aphylline + 3 H2O + 4 L-Alanine + H+ in the cytosol. RXN-8688, no gene assigned.
- Aphylline <=> Lupanine in the cytosol. RXN-8692, no gene assigned.

Glycerolipid metabolism
- 1,2-Diacyl-sn-glycerol + ATP <=> 1,2-diacyl-sn-glycerol 3-phosphate + ADP + H+ in the cytosol. ATP:1,2-diacylglycerol 3-phosphotransferase (EC 2.7.1.107), no gene assigned.
- ATP + Glycerol <=> ADP + H+ + Glycerol-3-phosphate in the cytosol. ATP:glycerol 3-phosphotransferase (EC 2.7.1.30), no gene assigned.

4-aminophenol degradation
- p-Aminophenol + H2O + H+ <=> NH3 + Quinol in the cytosol. benzene-1,4-diol synthase (EC 3.5.4.-), no gene assigned.

Riboflavin metabolism
- FAD + H2O => FMN + AMP + 2 H+ in the cytosol. FAD nucleotidohydrolase (EC 3.6.1.18, 3.6.1.9), no gene assigned.
- ATP + Riboflavin <=> ADP + FMN in the cytosol. ATP:riboflavin 5'-phosphotransferase (EC 2.7.1.26), no gene assigned.

L-tyrosine degradation III
- L-Alanine => Pyruvate + L-Tyrosine in the cytosol. rxn45449_c, no gene assigned.

Pyrimidine metabolism
- PPi => dCTP in the cytosol. Deoxycytidine Triphosphate:Dna Deoxynucleotidyltransferase (Dna-Directed) (EC 2.7.7.7), no gene assigned.
- PPi => TTP in the cytosol. Deoxythymidine Triphosphate:Dna Deoxynucleotidyltransferase (Dna-Directed) (EC 2.7.7.7), no gene assigned.

pyoverdine I biosynthesis
- 2 N5-formyl-N5-hydroxy-L-ornithine + L-Glutamate + L-Lysine + L-Arginine + 2 L-Threonine + L-2,4-Diaminobutyrate + 2 L-Serine + L-Tyrosine <=> ferribactin + 12 H2O in the cytosol. RXN-11126, no gene assigned.
- 11 ATP + L-Glutamate + L-Lysine + L-Arginine + 2 L-Serine + L-Tyrosine + 2 L-Threonine + L-2,4-Diaminobutyrate + 2 N5-formyl-N5-hydroxy-L-ornithine <=> H2O + 11 PPi + 11 AMP + 22 H+ + ferribactin in the cytosol. rxn42091_c, no gene assigned.

nitrogen fixation II (flavodoxin)
- N2 + 6 Reduced-flavodoxins + H2O + ATP + 7 H+ <=> 6 Oxidized-flavodoxins + ADP + Phosphate + 2 NH3 in the cytosol. Reduced Flavodoxin:Dinitrogen Oxidoreductase (Atp-Hydrolysing) (EC 1.19.6.1), no gene assigned.

pyrimidine deoxyribonucleotides de novo biosynthesis II
- H2O + CO2 => Formate + UTP + H+ in the cytosol. rxn44805_c, no gene assigned.
- H2O + CO2 => CTP + Formate + H+ in the cytosol. rxn43505_c, no gene assigned.

Nicotinate and nicotinamide metabolism
- Nicotinamide ribonucleotide + ATP <=> NAD + PPi in the cytosol. ATP:nicotinamide-nucleotide adenylyltransferase (EC 2.7.7.1, 2.7.7.18), no gene assigned.
- H2O + Nicotinamide ribonucleotide <=> Nicotinamide + H+ + ribose-5-phosphate in the cytosol. Nicotinamide D-ribonucleotide phosphoribohydrolase (EC 3.2.2.14, 3.2.2.6), no gene assigned.

Glutathione metabolism
- 2 GSH + H2S2O3 <=> Oxidized glutathione + H+ + Sulfite + H2S in the cytosol. Thiosulfate:thiol sulfurtransferase (EC 2.8.1.3), no gene assigned.

NAD/NADH phosphorylation and dephosphorylation
- ATP + NADH <=> NADPH + ADP + H+ in the cytosol. ATP:NADH 2'-phosphotransferase (EC 2.7.1.86), no gene assigned.

superpathway of cytosolic glycolysis (plants), pyruvate dehydrogenase and TCA cycle
- 2-Oxoglutarate + NAD + CoA <=> Succinyl-CoA + NADH + CO2 in the cytosol. 2-Oxoglutarate Dehydrogenase Complex (EC 1.2.1.M9, 1.2.4.2, 1.8.1.4), no gene assigned.

Porphyrin and chlorophyll metabolism
- 3 O2 + ProtoporphyrinogenIX <=> 3 H2O2 + Protoporphyrin in the cytosol. Protoporphyrinogen Oxidase (EC 1.3.3.4), no gene assigned.

superpathway of histidine, purine, and pyrimidine biosynthesis
- Phosphate + H+ => Carbamoylphosphate + L-Aspartate in the cytosol. rxn46468_c (EC 2.1.3.2), no gene assigned.

Lysine degradation
- L-Lysine + H+ => CO2 + Cadaverine in the cytosol. Lysine Decarboxylase (EC 4.1.1.18), no gene assigned.
- N6,N6,N6-Trimethyl-L-lysine + 2 Protein <=> 2 H2O + Protein N6,N6,N6-trimethyl-L-lysine in the cytosol. rxn11598 (EC 3.4.-.-), no gene assigned.

Glycolysis / Gluconeogenesis
- Oxaloacetate + GTP <=> CO2 + GDP + Phosphoenolpyruvate in the cytosol. Gtp:Oxaloacetate Carboxy-Lyase (Adding Gtp;Phosphoenolpyruvate-Forming) (EC 4.1.1.32), no gene assigned.

Cyanoamino acid metabolism
- L-Cysteine + HCN <=> L-3-Cyanoalanine + H+ + H2S in the cytosol. Cysteine hydrogen-sulfide-lyase (adding HCN) (EC 4.4.1.9), no gene assigned.
- L-Asparagine <=> H2O + L-3-Cyanoalanine in the cytosol. L-Asparagine Hydro-Lyase (3-Cyanoalanine-Forming) (EC 4.2.1.65), no gene assigned.

nitrite-dependent anaerobic methane oxidation
- 2 NO <=> O2 + N2 in the cytosol. R09996, no gene assigned.

Biosynthesis of 12-, 14- and 16-membered macrolides
- Isobutyryl-CoA + 5 Methylmalonyl-CoA + 9 NADPH + 21 H+ + 7 Malonyl-CoA <=> 6,8a-Seco-6,8a-deoxy-5-oxoavermectin ''2b'' aglycone + 5 H2O + 9 NADP + 13 CoA + 12 CO2 in the cytosol. R06482, no gene assigned.

superpathway of phospholipid biosynthesis I (bacteria)
- Glycerol-3-phosphate + strcoa <=> CoA + 1-octadecanoyl-sn-glycerol 3-phosphate in the cytosol. Rxnqt-4383.R (EC 2.3.1.15), no gene assigned.

Glycerophospholipid metabolism
- CTP + 1,2-diacyl-sn-glycerol 3-phosphate <=> PPi + CDP-diacylglycerol in the cytosol. CTP:phosphatidate cytidyltransferase (EC 2.7.7.41), no gene assigned.
- H2O + CDP-diacylglycerol <=> CMP + 2 H+ + 1,2-diacyl-sn-glycerol 3-phosphate in the cytosol. CDPdiacylglycerol phosphatidylhydrolase (EC 3.6.1.26), no gene assigned.

Valine, leucine and isoleucine biosynthesis
- L-Valine + Pyruvate <=> L-Alanine + 3-Methyl-2-oxobutanoate in the cytosol. L-Valine:pyruvate aminotransferase (EC 2.6.1.66), no gene assigned.

Vitamin B6 metabolism
- Pyridoxol + NADP <=> Pyridoxal + NADPH + H+ in the cytosol. Pyridoxine:NADP+ 4-oxidoreductase (EC 1.1.1.65), no gene assigned.
- ATP + Pyridoxal <=> ADP + Pyridoxal phosphate + H+ in the cytosol. ATP:pyridoxal 5'-phosphotransferase (EC 2.7.1.35), no gene assigned.

Carotenoid biosynthesis
- 4,4'-Diaponeurosporene + 3 FADH2 => Dehydrosqualene + 3 FAD in the cytosol. 4,4'-Diapophytoene:Fad Oxidoreductase (EC 1.3.8.o), no gene assigned.
- Dehydrosqualene => 4,4'-Diaponeurosporene + 6 H+ in the cytosol. 4,4'-Diapophytoene:Fad Oxidoreductase (EC 1.3.8.2), no gene assigned.

superpathway of indole-3-acetate conjugate biosynthesis
- Indoleacetate + ATP + L-Leucine => PPi + AMP + H+ in the cytosol. rxn46381_c, no gene assigned.

Alanine, aspartate and glutamate metabolism
- L-Alanine + 2-Oxoglutarate <=> Pyruvate + L-Glutamate in the cytosol. L-Alanine:2-oxoglutarate aminotransferase (EC 2.6.1.2), no gene assigned.
- H2O + ATP + L-Aspartate + L-Glutamine => PPi + AMP + L-Glutamate + 2 H+ + L-Asparagine in the cytosol. L-aspartate:L-glutamine amido-ligase (AMP-forming) (EC 6.3.5.4), no gene assigned.

L-phenylalanine degradation III
- L-Alanine => Pyruvate + L-Phenylalanine in the cytosol. rxn48224_c, no gene assigned.

superpathway of fatty acid biosynthesis initiation (E. coli)
- Acetyl-CoA + ACP <=> CoA in the cytosol. rxn40718_c (EC 2.3.1.38), no gene assigned.
- Malonyl-CoA + ACP <=> CoA in the cytosol. rxn46596_c (EC 2.3.1.39), no gene assigned.

pyridoxal 5'-phosphate biosynthesis II
- L-Glutamine + ribose-5-phosphate + Glyceraldehyde3-phosphate => Pyridoxal phosphate + 3 H2O + Phosphate + L-Glutamate + H+ in the cytosol. Pyridoxal 5'-Phosphate Synthase (Glutamine Hydrolyzing) (EC 4.3.3.6), no gene assigned.

superpathway of phospholipid biosynthesis II (plants)
- ADP + H+ => ATP + Choline in the cytosol. rxn48239_c (EC 2.7.1.32), no gene assigned.

One carbon pool by folate
- 2 NAD + Tetrahydrofolate <=> 2 NADH + 2 H+ + Folate in the cytosol. 5,6,7,8-Tetrahydrofolate:NAD+ oxidoreductase (EC 1.5.1.3), no gene assigned.

suberin monomers biosynthesis
- O2 + Palmitate + Red-NADPH-Hemoprotein-Reductases <=> H2O + Flavin in the cytosol. rxn46340_c, no gene assigned.

Inositol phosphate metabolism
- H2O + 1-Phosphatidyl-myo-inositol <=> H+ + Inositol 1-phosphate + 1,2-Diacyl-sn-glycerol in the cytosol. 1-Phosphatidyl-D-myo-inositol inositolphosphohydrolase (EC 3.1.4.3, 4.6.1.13), no gene assigned.

superpathway of purine nucleotides de novo biosynthesis II
- ADP => ATP + dADP in the cytosol. rxn45359_c, no gene assigned.

lovastatin biosynthesis
- 11 NADPH + S-Adenosyl-L-methionine + Acetyl-CoA + 18 H+ + 8 Malonyl-CoA => 6 H2O + 11 NADP + 9 CoA + 8 CO2 + S-Adenosyl-homocysteine + Dihydromonacolin L in the cytosol. Acyl-Coa:Malonyl-Coa C-Acyltransferase (Decarboxylating, Oxoacyl- And Enoyl-Reducing, Thioester-Hydrolysing) (EC 2.3.1.161), no gene assigned.

Starch and sucrose metabolism
- H2O <=> Dextrin in the cytosol. 1,4-alpha-D-Glucan glucanohydrolase (EC 3.2.1.1), no gene assigned.

1,3-propanediol biosynthesis (engineered)
- D-Glucose [extracellular] + H+ [extracellular] <=> D-Glucose [cytosol] + H+ [cytosol]. D-glucose transport in via proton symport, no gene assigned.

iron reduction and absorption
- 2 Fe2+ [extracellular] <=> 2 Fe2+ [cytosol]. RXN-9458.ce, no gene assigned.

trichloroethene degradation
- Dichloroacetate => Oxalate in the cytosol. RXN-9152, no gene assigned.
- 2 NADPH + O2 + Trichloroacetate <=> 2 NADP + 2 H+ + 3 Cl- + Oxalate in the cytosol. rxn44874_c, no gene assigned.